Fatty acid elongation in Streptococcus pyogenes M1 GAS
Subsystem of Path2Models BMID000000140945, a genome-scale metabolic model of Streptococcus pyogenes M1 GAS. It holds 2 reactions and 2 genes.
The model assigns no subsystems; reactions are grouped by the KEGG pathway of their KEGG reaction, so a group may be only a fragment of its pathway. Arrows are two-way because the pipeline did not curate directions.

1. butanoyl-CoA:acetyl-CoA C-butanoyltransferase (MNXR343_i), EC 2.3.1.155, 2.3.1.16, 2.3.1.9
   CoA + 3-oxohexanoyl-CoA <-> acetyl-CoA(4-) + butanoyl-CoA  (intracellular)
   Genes: SPy_0140 or SPy_1637

2. (S)-Hydroxydecanoyl-CoA hydro-lyase (MNXR1868_i), EC 4.2.1.17, 4.2.1.74
   H2O + trans-dec-2-enoyl-CoA <-> (S)-3-hydroxydecanoyl-CoA  (intracellular)

Genes: SPy_0140, SPy_1637